712531.0 (lanl/friendlyNets): Streptomycin biosynthesis
Organism: Selenomonas sp. oral taxon 137
5 reactions and 6 genes.
The model file names no subsystems; reactions are grouped by the subsystem or pathway that their identifiers have in BiGG, VMH, KEGG or MetaCyc, so a group may be only a fragment of its pathway.

reaction | equation | compartment | EC | gene rule | PMID
dTTP:alpha-D-glucose-1-phosphate thymidylyltransferase | Glucose-1-phosphate + TTP -> PPi + dTDPglucose | cytosol | 2.7.7.24 | EFR41898.1 | -
dTDPglucose 4,6-hydro-lyase | dTDPglucose -> H2O + dTDP-4-oxo-6-deoxy-D-glucose | cytosol | 4.2.1.46 | EFR40482.1 | -
dTDP-4-dehydro-6-deoxy-D-glucose 3,5-epimerase | dTDP-4-oxo-6-deoxy-D-glucose <-> dTDP-4-oxo-L-rhamnose | cytosol | 5.1.3.13 | EFR41993.1 | -
dTDP-6-deoxy-L-mannose:NADP+ 4-oxidoreductase | dTDP-rhamnose + NADP <-> NADPH + H+ + dTDP-4-oxo-L-rhamnose | cytosol | 1.1.1.133 | EFR41344.1 | -
ATP:D-glucose 6-phosphotransferase | ATP + D-Glucose -> ADP + H+ + D-glucose-6-phosphate | cytosol | 2.7.1.1, 2.7.1.2 | EFR41856.1 or EFR40830.1 | -

Genes: EFR41993.1, EFR40482.1, EFR41898.1, EFR41856.1, EFR40830.1, EFR41344.1